Pantothenate and CoA biosynthesis in Sutterella wadsworthensis
Subsystem of Sutterella_wadsworthensis_2_1_59BFAA_SEED_model (LuisSoares/MMinte), a genome-scale metabolic model of Sutterella wadsworthensis. It holds 9 reactions and 7 genes.
The model file names no subsystems; reactions are grouped by the subsystem or pathway that their identifiers have in BiGG, VMH, KEGG or MetaCyc, so a group may be only a fragment of its pathway.

reaction | equation | compartment | EC | gene rule | PMID
2,3-Dihydroxy-3-methylbutanoate hydro-lyase | 2,3-Dihydroxy-isovalerate → H2O + 3-Methyl-2-oxobutanoate | cytosol_0 | 4.2.1.9 | fig|742823.3.peg.828 or RefSeq.742823.3.ADMG01000020.CDS.19926.21584.rev | -
5 10 Methylenetetrahydrofolate 3 methyl 2 oxobutanoate hydroxymethyltransferase | H2O + 3-Methyl-2-oxobutanoate + 5-10-Methylenetetrahydrofolate ⇌ Tetrahydrofolate + 2-Dehydropantoate | cytosol_0 | 2.1.2.11 | fig|742823.3.peg.492 | -
ATP:pantothenate 4'-phosphotransferase | PAN + ATP → H+ + ADP + 4-phosphopantothenate | cytosol_0 | 2.7.1.33 | unknown gene | -
4 Phosphopantothenate L cysteine ligase | CTP + L-Cysteine + 4-phosphopantothenate → PPi + CMP + 2 H+ + (R)-4'-Phosphopantothenoyl-L-cysteine | cytosol_0 | 6.3.2.5 | fig|742823.3.peg.1476 | -
N-[(R)-4'-Phosphopantothenoyl]-L-cysteine carboxy-lyase | H+ + (R)-4'-Phosphopantothenoyl-L-cysteine → CO2 + Phosphopantetheine | cytosol_0 | 4.1.1.36 | fig|742823.3.peg.1476 and fig|742823.3.peg.1476 | -
ATP:pantetheine-4'-phosphate adenylyltransferase | ATP + Phosphopantetheine ⇌ PPi + Dephospho-CoA | cytosol_0 | 2.7.7.3 | fig|742823.3.peg.574 | -
ATP:dephospho-CoA 3'-phosphotransferase | ATP + Dephospho-CoA → ADP + CoA + H+ | cytosol_0 | 2.7.1.24 | fig|742823.3.peg.1678 or RefSeq.742823.3.ADMG01000037.CDS.61319.61921.rev | -
[Acyl-carrier-protein] 4'-pantetheine-phosphohydrolase | 2 H+ + Phosphopantetheine + apo-ACP → H2O + ACP | cytosol_0 | 3.1.4.14 | unknown gene | -
4 Phosphopantothenate L cysteine ligase | ATP + L-Cysteine + 4-phosphopantothenate → PPi + AMP + 2 H+ + (R)-4'-Phosphopantothenoyl-L-cysteine | cytosol_0 | 6.3.2.5, 6.3.2.51 | fig|742823.3.peg.1476 | -